One subsystem of 1207470.4 (emmamglass/PATHGENN), a genome-scale metabolic model of Streptococcus pyogenes M1 476: 10 reactions and 20 genes.
The model file names no subsystems; reactions are grouped by the subsystem or pathway that their identifiers have in BiGG, VMH, KEGG or MetaCyc, so a group may be only a fragment of its pathway.
Gene identifiers with a prefix, such as spy:SPy_0352, appear to be sequence matches in KEGG and can belong to other species.

reaction | equation | compartment | EC | gene rule | PMID
Acylphosphatase | Acetylphosphate + H2O -> Acetate + Phosphate + H+ | cytosol | 3.6.1.7 | spy:SPy_0352 | -
Glyoxalase Ii | (R)-S-Lactoylglutathione + H2O <-> GSH + H+ + D-Lactate | cytosol | 3.1.2.6 | vpn:A21D_03240 or sps:SPs1398 or ccb:Clocel_2069 or phx:KGNDJEFE_00345 | -
(R)-S-Lactoylglutathione methylglyoxal-lyase (isomerizing) | (R)-S-Lactoylglutathione <-> 2-Oxopropanal + GSH | cytosol | 4.4.1.5 | spy:SPy_0511 or aua:M673_00865 | -
D-Lactate Dehydrogenase | D-Lactate + NAD <-> NADH + Pyruvate + H+ | cytosol | 1.1.1.28 | spy:SPy_1170 | -
Pyruvate Formate Lyase | CoA + Pyruvate <-> Acetyl-CoA + Formate | cytosol | 2.3.1.54 | spz:M5005_Spy1743 or spy:SPy_2049 or spy:SPy_1849 | -
NTP:pyruvate O2-phosphotransferase | NTP + Pyruvate <-> NDP + Phosphoenolpyruvate + H+ | cytosol | 2.7.1.40 | spy:SPy_1282 | -
Phosphoenolpyruvate Carboxylase | H2O + CO2 + Phosphoenolpyruvate <-> Phosphate + Oxaloacetate + H+ | cytosol | 4.1.1.31 | spz:M5005_Spy0505 | -
Oxaloacetate Carboxy-Lyase (Pyruvate-Forming) | Oxaloacetate + H+ -> CO2 + Pyruvate | cytosol | 1.1.1.38, 1.1.1.40, 4.1.1.112 | spy:SPy_1191 or spy:SPy_1175 or aio:EXH44_03520 or spy:SPy_1174 or mej:Q7A_2131 | -
Ppdk | ATP + Phosphate + Pyruvate -> PPi + AMP + Phosphoenolpyruvate + 2 H+ | cytosol | 2.7.9.1 | sda:GGS_1655 | -
'malic' enzyme | L-Malate + NAD <-> NADH + CO2 + Pyruvate | cytosol | 1.1.1.38, 1.1.1.39 | spy:SPy_1110 | -

Subsystem: Pyruvate metabolism